Ubiquinone and other terpenoid-quinone biosynthesis in Erysipelothrix rhusiopathiae str Fujisawa
Subsystem of AGORA2 Erysipelothrix rhusiopathiae str Fujisawa, a genome-scale metabolic model of Erysipelothrix rhusiopathiae str Fujisawa, version 2.01. It holds 12 reactions.

- 4-hydroxybenzoate + all-trans-Octaprenyl diphosphate → 3-Octaprenyl-4-hydroxybenzoate + Diphosphate in the cytosol. Hydroxybenzoate octaprenyltransferase (EC 2.5.1.39), no gene assigned. MetaNetX MNXR55621.
- 3-Octaprenyl-4-hydroxybenzoate + H+ → 2-Octaprenylphenol + CO2 in the cytosol. Octaprenyl-hydroxybenzoate decarboxylase (EC 4.1.1.-), no gene assigned. MetaNetX MNXR3978.
- 2-Octaprenylphenol + 2 ATP + 3 H2O + NAD+ → 2-Octaprenyl-6-hydroxyphenol + 2 ADP + 3 H+ + NADH + 2 phosphate in the cytosol. 2-Octaprenylphenol hydroxylase (anaerobic), no gene assigned. MetaNetX MNXR3981.
- 2-Octaprenyl-6-hydroxyphenol + S-Adenosyl-L-methionine → 2-Octaprenyl-6-methoxyphenol + S-Adenosyl-L-homocysteine + H+ in the cytosol. 2-octaprenyl-6-hydroxyphenol methylase (EC 2.1.1.222, 2.1.1.64), no gene assigned. MetaNetX MNXR3953.
- 2-Octaprenyl-6-methoxyphenol + 2 ATP + 3 H2O + NAD+ → 2-Octaprenyl-6-methoxy-1,4-benzoquinol + 2 ADP + 3 H+ + NADH + 2 phosphate in the cytosol. 2-octaprenyl-6-methoxyphenol hydroxylase (anaerobic) (EC 1.14.13.-), no gene assigned.
- 2-Octaprenyl-6-methoxy-1,4-benzoquinol + S-Adenosyl-L-methionine → 2-Octaprenyl-3-methyl-6-methoxy- 1,4-benzoquinol + S-Adenosyl-L-homocysteine + H+ in the cytosol. 2-Octaprenyl-6-methoxy-benzoquinol methylase (EC 2.1.1.201), no gene assigned. MetaNetX MNXR69584.
- 2-Octaprenyl-3-methyl-6-methoxy- 1,4-benzoquinol + 2 ATP + 3 H2O + NAD+ → 2-Octaprenyl-3-methyl-5-hydroxy-6-methoxy-1,4-benzoquinol + 2 ADP + 3 H+ + NADH + 2 phosphate in the cytosol. 2-Octaprenyl-3-methyl-6-methoxy-1,4-benzoquinol hydroxylase (anaerobic) (EC 1.14.13.-), no gene assigned. MetaNetX MNXR69587.
- 2-Octaprenyl-3-methyl-5-hydroxy-6-methoxy-1,4-benzoquinol + S-Adenosyl-L-methionine → S-Adenosyl-L-homocysteine + H+ + Ubiquinol-8 in the cytosol. 3-Dimethylubiquinonol 3-methyltransferase (EC 2.1.1.64), no gene assigned. MetaNetX MNXR1632.
- S-Adenosyl-L-homocysteine + H+ + Menaquinone 7 → 2-Demethylmenaquinone 7 + S-Adenosyl-L-methionine in the cytosol. S-adenosylmethione:2-demthylmenaquinone methyltransferase (menaquinone 7), reversed (EC 2.1.1.163), no gene assigned. MetaNetX MNXR81103.
- 2-Demethylmenaquinone 7 + CO2 + NADH + Diphosphate → 1,4-Dihydroxy-2-naphthoate + all-trans-Heptaprenyl diphosphate + NAD+ in the cytosol. 1,4-dihydroxy-2-naphthoate polyprenyltransferase (EC 2.5.1.74), no gene assigned. MetaNetX MNXR79883.
- 1,4-Dihydroxy-2-naphthoate + H+ + all-trans-Octaprenyl diphosphate → 2-Demethylmenaquinol 8 + CO2 + Diphosphate in the cytosol. 1,4-dihydroxy-2-naphthoate octaprenyltransferase (EC 2.5.1.74), no gene assigned. MetaNetX MNXR55224.
- 2-Demethylmenaquinone 8 + S-Adenosyl-L-methionine → S-Adenosyl-L-homocysteine + H+ + Menaquinone 8 in the cytosol. S-adenosylmethione:2-demthylmenaquinone methyltransferase (menaquinone 8), no gene assigned.